One subsystem of Stanieria-Cyanosphaera (paromita98/RECONSTRUCTION-OF-GENOME-SCALE-METABOLIC-MODEL), a genome-scale metabolic model of Stanieria cyanosphaera: 3 reactions and 1 gene.

1. UDP-N-acetyl-D-glucosamine 2-epimerase, EC 5.1.3.14
   H2O + UDP-N-acetylglucosamine → UDP + N-Acetyl-D-mannosamine  (cytosol)
   Genes: NC_019748_1_3151327_3152409
   KEGG R00414; MetaNetX MNXR105025

2. UDP-N-acetyl-D-glucosamine 2-epimerase, EC 5.1.3.14
   UDP-N-acetylglucosamine ⇌ UDP-N-acetyl-D-mannosamine  (cytosol)
   Genes: NC_019748_1_3151327_3152409
   MetaNetX MNXR105024

3. N-acetyl-D-mannosamine N-acetylmannosaminohydrolase, EC 5.1.3.14
   H2O + UDP-N-acetyl-D-mannosamine → UDP + N-Acetyl-D-mannosamine  (cytosol)
   Genes: NC_019748_1_3151327_3152409
   MetaNetX MNXR107680

Subsystem: UDP-N-acetyl-alpha-D-mannosaminouronate biosynthesis